# Metabolic pathways - Cupriavidus metallidurans (part 4 of 9)
KEGG pathway rme01100
Organism: Cupriavidus metallidurans (Prokaryotes > Bacteria > Betaproteobacteria > Cupriavidus)
Projected from a reference pathway through KEGG orthologs, so not all of it need apply to this organism.

[Leucine biosynthesis, 2-oxoisovalerate => 2-oxoisocaproate (module M00432, complete in this genome)]
(2) alpha-Isopropylmalate => (2R,3S)-3-Isopropylmalate. alpha-Isopropylmalate <=> 2-Isopropylmaleate + H2O (R03968, EC 4.2.1.33). Catalysed by 3-isopropylmalate/(R)-2-methylmalate dehydratase large subunit: leuC (Rmet_0200), leuC (Rmet_2475), leuC (Rmet_4273), leuC (Rmet_5868); 3-isopropylmalate/(R)-2-methylmalate dehydratase small subunit: leuD (Rmet_0201), leuD (Rmet_2473), leuD (Rmet_4274), leuD (Rmet_5867). Then: (2R,3S)-3-Isopropylmalate <=> 2-Isopropylmaleate + H2O (R04001, EC 4.2.1.33). Catalysed by 3-isopropylmalate/(R)-2-methylmalate dehydratase large subunit: leuC; 3-isopropylmalate/(R)-2-methylmalate dehydratase small subunit: leuD.
(3) (2R,3S)-3-Isopropylmalate <=> 4-Methyl-2-oxopentanoate. (2R,3S)-3-Isopropylmalate + NAD+ <=> (2S)-2-Isopropyl-3-oxosuccinate + NADH + H+ (R04426, EC 1.1.1.85). Catalysed by 3-isopropylmalate dehydrogenase: leuB (Rmet_2472). Then: 4-Methyl-2-oxopentanoate + CO2 <=> (2S)-2-Isopropyl-3-oxosuccinate (R01652). Non-enzymatic.

[Fatty acid biosynthesis, initiation (module M00082, complete in this genome)]
(1) Acetyl-CoA <=> Malonyl-CoA. ATP + Acetyl-CoA + HCO3- <=> ADP + Orthophosphate + Malonyl-CoA (R00742, EC 6.4.1.2). Catalysed by acetyl-CoA carboxylase, biotin carboxylase subunit: accC (Rmet_3065); acetyl-CoA carboxylase carboxyl transferase subunit alpha: accA (Rmet_1087); acetyl-CoA carboxylase carboxyl transferase subunit beta: accD (Rmet_2464); acetyl-CoA carboxylase biotin carboxyl carrier protein: accB (Rmet_3064).
(2) Malonyl-CoA <=> Malonyl-[acyl-carrier protein]. Malonyl-CoA + Acyl-carrier protein <=> CoA + Malonyl-[acyl-carrier protein] (R01626, EC 2.3.1.39). Catalysed by [acyl-carrier-protein] S-malonyltransferase: fabD (Rmet_2429).
(3) From the substrate of step 1: Acetyl-CoA <=> Acetyl-[acyl-carrier protein]. Reaction R01624. No gene is listed for this step.
(4) Acetyl-[acyl-carrier protein] + Malonyl-[acyl-carrier protein] <=> Acetoacetyl-[acp]. Reaction R04355 (Rmet_4389, fabF, fabB), as in step 1 of module M00083.
Alternative to steps 3-4: Acetyl-CoA + Malonyl-[acyl-carrier protein] <=> Acetoacetyl-[acp]. Acetyl-CoA + Malonyl-[acyl-carrier protein] <=> Acetoacetyl-[acp] + CoA + CO2 (R10707, EC 2.3.1.180). Catalysed by 3-oxoacyl-[acyl-carrier-protein] synthase III: fabH (Rmet_2430).

[dTDP-L-Rha biosynthesis, Glc-1P => dTDP-L-Rha (module M00793, complete in this genome)]
(1) D-Glucose 1-phosphate <=> dTDP-glucose. dTTP + D-Glucose 1-phosphate <=> Diphosphate + dTDP-glucose (R02328, EC 2.7.7.24). Catalysed by glucose-1-phosphate thymidylyltransferase: rfbA (Rmet_2733).
(2) dTDP-glucose <=> dTDP-4-oxo-6-deoxy-D-glucose. dTDP-glucose <=> dTDP-4-oxo-6-deoxy-D-glucose + H2O (R06513, EC 4.2.1.46). Catalysed by dTDP-glucose 4,6-dehydratase: rfbB (Rmet_2735).
(3) dTDP-4-oxo-6-deoxy-D-glucose <=> dTDP-4-dehydro-beta-L-rhamnose (R06514, EC 5.1.3.13). Catalysed by dTDP-4-dehydrorhamnose 3,5-epimerase: rfbC (Rmet_2732).
(4) dTDP-4-dehydro-beta-L-rhamnose <=> dTDP-L-rhamnose. dTDP-L-rhamnose + NADP+ <=> dTDP-4-dehydro-beta-L-rhamnose + NADPH + H+ (R02777, EC 1.1.1.133). Catalysed by dTDP-4-dehydrorhamnose reductase: rfbD (Rmet_2734).

[Lipoic acid biosynthesis, plants and bacteria, octanoyl-ACP => dihydrolipoyl-E2/H (module M00881, complete in this genome)]
(1) Octanoyl-[acp] <=> [Lipoyl-carrier protein E2]-N6-octanoyl-L-lysine. Octanoyl-[acp] + Lipoyl-carrier protein E2 <=> [Lipoyl-carrier protein E2]-N6-octanoyl-L-lysine + Acyl-carrier protein (R12427, EC 2.3.1.181). Catalysed by lipoyl(octanoyl) transferase: lipB (Rmet_0060).
(2) [Lipoyl-carrier protein E2]-N6-octanoyl-L-lysine <=> Enzyme N6-(dihydrolipoyl)lysine. [Lipoyl-carrier protein E2]-N6-octanoyl-L-lysine + [Fe-S] cluster scaffold protein carrying a [4Fe-4S]2+ cluster + 2 S-Adenosyl-L-methionine + 2 Reduced [2Fe-2S] ferredoxin + 8 H+ <=> Enzyme N6-(dihydrolipoyl)lysine + [Fe-S] cluster scaffold protein + 2 Hydrogen sulfide + 4 Fe2+ + 2 L-Methionine + 2 5'-Deoxyadenosine + 2 Oxidized [2Fe-2S] ferredoxin (R12423, EC 2.8.1.8). Catalysed by lipoyl synthase: lipA (Rmet_0061).
(3) From the substrate of step 1: Octanoyl-[acp] <=> [Glycine cleavage system H]-N6-octanoyl-L-lysine. Octanoyl-[acp] + Glycine cleavage system H <=> [Glycine cleavage system H]-N6-octanoyl-L-lysine + Acyl-carrier protein (R12428, EC 2.3.1.181). Catalysed by lipoyl(octanoyl) transferase: lipB.
(4) [Glycine cleavage system H]-N6-octanoyl-L-lysine <=> Dihydrolipoylprotein. [Glycine cleavage system H]-N6-octanoyl-L-lysine + [Fe-S] cluster scaffold protein carrying a [4Fe-4S]2+ cluster + 2 S-Adenosyl-L-methionine + 2 Reduced [2Fe-2S] ferredoxin + 8 H+ <=> Dihydrolipoylprotein + [Fe-S] cluster scaffold protein + 2 Hydrogen sulfide + 4 Fe2+ + 2 L-Methionine + 2 5'-Deoxyadenosine + 2 Oxidized [2Fe-2S] ferredoxin (R12424, EC 2.8.1.8). Catalysed by lipoyl synthase: lipA.

[Guanine ribonucleotide degradation, GMP => Urate (module M00959, complete in this genome)]
(1) GMP <=> Guanosine. GMP + H2O <=> Guanosine + Orthophosphate (R01227, EC 3.1.3.5). Catalysed by 5'/3'-nucleotidase: surE.
(2) Guanosine <=> Guanine. Guanosine + Orthophosphate <=> Guanine + alpha-D-Ribose 1-phosphate (R02147, EC 2.4.2.1). Catalysed by purine-nucleoside/S-methyl-5'-thioadenosine phosphorylase / adenosine deaminase: Rmet_1354; purine/pyrimidine-nucleoside phosphorylase: Rmet_2901.
(3) Guanine <=> Xanthine. Guanine + H2O <=> Xanthine + Ammonia (R01676, EC 3.5.4.3). Catalysed by guanine deaminase: guaD (Rmet_0889), Rmet_3722.
(4) Xanthine <=> Urate. Reaction R02103 (xdhA, xdhB), as in step 7 of module M00958.

[UDP-MurNAc biosynthesis, anhMurNAc => UDP-MurNAc (module M00996, complete in this genome)]
(1) 1,6-Anhydro-N-acetyl-beta-muramate <=> N-Acetylmuramic acid 6-phosphate. ATP + 1,6-Anhydro-N-acetyl-beta-muramate + H2O <=> ADP + N-Acetylmuramic acid 6-phosphate (R12755, EC 2.7.1.170). Catalysed by anhydro-N-acetylmuramic acid kinase: anmK (Rmet_0415).
(2) N-Acetylmuramic acid 6-phosphate <=> N-Acetylmuramate. N-Acetylmuramic acid 6-phosphate + H2O <=> N-Acetylmuramate + Orthophosphate (R11785, EC 3.1.3.105). Catalysed by N-acetyl-D-muramate 6-phosphate phosphatase: gph (Rmet_0710).
(3) N-Acetylmuramate <=> N-Acetylmuramic acid alpha-1-phosphate. N-Acetylmuramate + ATP <=> N-Acetylmuramic acid alpha-1-phosphate + ADP (R11024, EC 2.7.1.221). Catalysed by N-acetylmuramate 1-kinase: Rmet_0435.
(4) N-Acetylmuramic acid alpha-1-phosphate <=> UDP-N-acetylmuramate. N-Acetylmuramic acid alpha-1-phosphate + UTP <=> UDP-N-acetylmuramate + Diphosphate (R11025, EC 2.7.7.99). Catalysed by N-acetyl-alpha-D-muramate 1-phosphate uridylyltransferase: Rmet_0433.

[Serine biosynthesis, glycerate-3P => serine (module M00020, complete in this genome)]
(1) 3-Phospho-D-glycerate <=> 3-Phosphonooxypyruvate. 3-Phospho-D-glycerate + NAD+ <=> 3-Phosphonooxypyruvate + NADH + H+ (R01513, EC 1.1.1.95). Catalysed by D-3-phosphoglycerate dehydrogenase / 2-oxoglutarate reductase: gyaR (Rmet_3578), Rmet_4234, serA2 (Rmet_4537).
(2) 3-Phosphonooxypyruvate <=> O-Phospho-L-serine. O-Phospho-L-serine + 2-Oxoglutarate <=> 3-Phosphonooxypyruvate + L-Glutamate (R04173, EC 2.6.1.52). Catalysed by phosphoserine aminotransferase: serC (Rmet_0715).
(3) O-Phospho-L-serine <=> L-Serine. O-Phospho-L-serine + H2O <=> L-Serine + Orthophosphate (R00582, EC 3.1.3.3). Catalysed by phosphoserine phosphatase: serB (Rmet_1368).

[Phenylalanine biosynthesis, chorismate => phenylpyruvate => phenylalanine (module M00024, complete in this genome)]
(1) Chorismate <=> Prephenate (R01715, EC 5.4.99.5). Catalysed by chorismate mutase / prephenate dehydratase: pheA (Rmet_0716).
(2) Prephenate <=> Phenylpyruvate. Prephenate <=> Phenylpyruvate + H2O + CO2 (R01373, EC 4.2.1.51). Catalysed by chorismate mutase / prephenate dehydratase: pheA.
(3) Phenylpyruvate <=> L-Phenylalanine. L-Phenylalanine + 2-Oxoglutarate <=> Phenylpyruvate + L-Glutamate (R00694, EC 2.6.1.57, 2.6.1.9). Catalysed by histidinol-phosphate aminotransferase: hisC1, hisC; aromatic-amino-acid transaminase: tyrB.

[Proline biosynthesis, glutamate => proline (module M00015, complete in this genome)]
(1) L-Glutamate <=> L-Glutamyl 5-phosphate. ATP + L-Glutamate <=> ADP + L-Glutamyl 5-phosphate (R00239, EC 2.7.2.11). Catalysed by glutamate 5-kinase: proB (Rmet_3103).
(2) L-Glutamyl 5-phosphate <=> L-Glutamate 5-semialdehyde. L-Glutamate 5-semialdehyde + Orthophosphate + NADP+ <=> L-Glutamyl 5-phosphate + NADPH + H+ (R03313, EC 1.2.1.41). Catalysed by glutamate-5-semialdehyde dehydrogenase: proA (Rmet_2970).
(3) L-Glutamate 5-semialdehyde <=> (S)-1-Pyrroline-5-carboxylate. L-Glutamate 5-semialdehyde <=> (S)-1-Pyrroline-5-carboxylate + H2O (R03314). Non-enzymatic.
(4) (S)-1-Pyrroline-5-carboxylate <=> L-Proline. L-Proline + NADP+ <=> (S)-1-Pyrroline-5-carboxylate + NADPH + H+ (R01251, EC 1.5.1.2). Catalysed by pyrroline-5-carboxylate reductase: proC (Rmet_2938).

[UDP-Glc biosynthesis, Glc => UDP-Glc (module M00549, complete in this genome)]
(1) alpha-D-Glucose <=> alpha-D-Glucose 6-phosphate. ATP + alpha-D-Glucose <=> ADP + alpha-D-Glucose 6-phosphate (R01786, EC 2.7.1.2). Catalysed by glucokinase: glk (Rmet_5799).
(2) alpha-D-Glucose 6-phosphate <=> D-Glucose 1-phosphate. D-Glucose 1-phosphate <=> alpha-D-Glucose 6-phosphate (R00959, EC 5.4.2.2). Catalysed by phosphomannomutase / phosphoglucomutase: cpsG (Rmet_2716).
(3) D-Glucose 1-phosphate <=> UDP-glucose. UTP + D-Glucose 1-phosphate <=> Diphosphate + UDP-glucose (R00289, EC 2.7.7.9). Catalysed by UTP--glucose-1-phosphate uridylyltransferase: galU (Rmet_2631).

[Phosphatidylethanolamine (PE) biosynthesis, PA => PS => PE (module M00093, complete in this genome)]
(1) Phosphatidate <=> CDP-diacylglycerol. CTP + Phosphatidate <=> Diphosphate + CDP-diacylglycerol (R01799, EC 2.7.7.41). Catalysed by phosphatidate cytidylyltransferase: cdsA (Rmet_1440).
(2) CDP-diacylglycerol <=> Phosphatidylserine. CDP-diacylglycerol + L-Serine <=> CMP + Phosphatidylserine (R01800, EC 2.7.8.8). Catalysed by CDP-diacylglycerol---serine O-phosphatidyltransferase: pssA (Rmet_0916), Rmet_4861.
(3) Phosphatidylserine <=> Phosphatidylethanolamine. Phosphatidylserine <=> Phosphatidylethanolamine + CO2 (R02055, EC 4.1.1.65). Catalysed by phosphatidylserine decarboxylase: psd (Rmet_0915), psd (Rmet_4116).

[Arginine biosynthesis, ornithine => arginine (module M00844, complete in this genome)]
(1) Carbamoyl phosphate + L-Ornithine <=> L-Citrulline. Carbamoyl phosphate + L-Ornithine <=> Orthophosphate + L-Citrulline (R01398, EC 2.1.3.3). Catalysed by ornithine carbamoyltransferase: argF (Rmet_2902).
(2) L-Citrulline + L-Aspartate <=> N-(L-Arginino)succinate. ATP + L-Citrulline + L-Aspartate <=> AMP + Diphosphate + N-(L-Arginino)succinate (R01954, EC 6.3.4.5). Catalysed by argininosuccinate synthase: argG (Rmet_5926).
(3) N-(L-Arginino)succinate <=> L-Arginine + Fumarate. N-(L-Arginino)succinate <=> Fumarate + L-Arginine (R01086, EC 4.3.2.1). Catalysed by argininosuccinate lyase: argH (Rmet_2751), Rmet_4342, argH (Rmet_4655).

[GDP-Man biosynthesis, Fru-6P => GDP-Man (module M01000, complete in this genome)]
(1) D-Fructose 6-phosphate <=> D-Mannose 6-phosphate. D-Mannose 6-phosphate <=> D-Fructose 6-phosphate (R00772, EC 5.3.1.8). Catalysed by mannose-1-phosphate guanylyltransferase / mannose-6-phosphate isomerase: manC (Rmet_5843).
(2) D-Mannose 6-phosphate <=> D-Mannose 1-phosphate (R01818, EC 5.4.2.8). Catalysed by phosphomannomutase / phosphoglucomutase: cpsG.
(3) D-Mannose 1-phosphate <=> GDP-mannose. GTP + D-Mannose 1-phosphate <=> Diphosphate + GDP-mannose (R00885, EC 2.7.7.13). Catalysed by mannose-1-phosphate guanylyltransferase / mannose-6-phosphate isomerase: manC.

[Cysteine biosynthesis, serine => cysteine (module M00021, complete in this genome)]
(1) L-Serine <=> O-Acetyl-L-serine. L-Serine + Acetyl-CoA <=> O-Acetyl-L-serine + CoA (R00586, EC 2.3.1.30). Catalysed by serine O-acetyltransferase: cysE (Rmet_1080).
(2) O-Acetyl-L-serine + Hydrogen sulfide <=> L-Cysteine. O-Acetyl-L-serine + Hydrogen sulfide <=> L-Cysteine + Acetate (R00897, EC 2.5.1.47). Catalysed by cysteine synthase: cysK (Rmet_3819).

[Glutathione biosynthesis, glutamate => glutathione (module M00118, complete in this genome)]
(1) L-Glutamate <=> gamma-L-Glutamyl-L-cysteine. ATP + L-Glutamate + L-Cysteine <=> ADP + Orthophosphate + gamma-L-Glutamyl-L-cysteine (R00894, EC 6.3.2.2). Catalysed by glutamate---cysteine ligase: gshA (Rmet_0242); glutamate---cysteine ligase / carboxylate-amine ligase: ybdK (Rmet_3485).
(2) gamma-L-Glutamyl-L-cysteine <=> Glutathione. ATP + gamma-L-Glutamyl-L-cysteine + Glycine <=> ADP + Orthophosphate + Glutathione (R00497, EC 6.3.2.3). Catalysed by glutathione synthase: gshB (Rmet_0243).

[Benzene degradation, benzene => catechol (module M00548, complete in this genome)]
(1) Benzene <=> Phenol. Benzene + Oxygen + NADH + H+ <=> Phenol + NAD+ + H2O (R10042, EC 1.14.13.244). Catalysed by phenol/toluene 2-monooxygenase (NADH) P3/A3: tomA3 (Rmet_1328), phyC (Rmet_1784); phenol/toluene 2-monooxygenase (NADH) P1/A1: tomA1 (Rmet_1330), phyA (Rmet_1786); phenol/toluene 2-monooxygenase (NADH) P2/A2: tomA2 (Rmet_1329), phyB (Rmet_1785); phenol/toluene 2-monooxygenase (NADH) P4/A4: tomA4 (Rmet_1327), phyD (Rmet_1783); phenol/toluene 2-monooxygenase (NADH) P5/A5: tomA5 (Rmet_1326), phyE (Rmet_1782); phenol/toluene 2-monooxygenase (NADH) P0/A0: tomA0 (Rmet_1331), Rmet_1787.
(2) Phenol <=> Catechol. Phenol + Oxygen + NADH + H+ <=> Catechol + NAD+ + H2O (R10043, EC 1.14.13.244). Catalysed by phenol/toluene 2-monooxygenase (NADH) P3/A3: tomA3, phyC; phenol/toluene 2-monooxygenase (NADH) P1/A1: tomA1, phyA; phenol/toluene 2-monooxygenase (NADH) P2/A2: tomA2, phyB; phenol/toluene 2-monooxygenase (NADH) P4/A4: tomA4, phyD; phenol/toluene 2-monooxygenase (NADH) P5/A5: tomA5, phyE; phenol/toluene 2-monooxygenase (NADH) P0/A0: tomA0, Rmet_1787.

[Phosphate acetyltransferase-acetate kinase pathway, acetyl-CoA => acetate (module M00579, complete in this genome)]
(1) Acetyl-CoA <=> Acetyl phosphate. Acetyl-CoA + Orthophosphate <=> CoA + Acetyl phosphate (R00230, EC 2.3.1.8). Catalysed by phosphate acetyltransferase: ptb (Rmet_0563).
(2) Acetyl phosphate <=> Acetate. ATP + Acetate <=> ADP + Acetyl phosphate (R00315, EC 2.7.2.1). Catalysed by acetate kinase: ackA2 (Rmet_0562).

[Proline degradation, proline => glutamate (module M00970, complete in this genome)]
(1) L-Proline <=> (S)-1-Pyrroline-5-carboxylate. L-Proline + Quinone <=> (S)-1-Pyrroline-5-carboxylate + Hydroquinone (R01253, EC 1.5.5.2). Catalysed by RHH-type transcriptional regulator, proline utilization regulon repressor / proline dehydrogenase / delta 1-pyrroline-5-carboxylate dehydrogenase: putA (Rmet_3489).
(2) (S)-1-Pyrroline-5-carboxylate <=> L-Glutamate 5-semialdehyde. L-Glutamate 5-semialdehyde <=> (S)-1-Pyrroline-5-carboxylate + H2O (R03314). Non-enzymatic.
(3) L-Glutamate 5-semialdehyde <=> L-Glutamate. L-Glutamate 5-semialdehyde + NADP+ + H2O <=> L-Glutamate + NADPH + H+ (R13148, EC 1.2.1.88). Catalysed by RHH-type transcriptional regulator, proline utilization regulon repressor / proline dehydrogenase / delta 1-pyrroline-5-carboxylate dehydrogenase: putA.

[GDP-L-Fuc biosynthesis, GDP-Man => GDP-L-Fuc (module M01016, complete in this genome)]
(1) GDP-mannose <=> GDP-4-dehydro-6-deoxy-D-mannose. GDP-mannose <=> GDP-4-dehydro-6-deoxy-D-mannose + H2O (R00888, EC 4.2.1.47). Catalysed by GDPmannose 4,6-dehydratase: gmd (Rmet_5860).
(2) GDP-4-dehydro-6-deoxy-D-mannose <=> GDP-L-fucose. GDP-L-fucose + NADP+ <=> GDP-4-dehydro-6-deoxy-D-mannose + NADPH + H+ (R05692, EC 1.1.1.271). Catalysed by GDP-L-fucose synthase: wcaG (Rmet_5859).

[Pentose phosphate pathway (Pentose phosphate cycle) (module M00004, partly present)]
(1) beta-D-Glucose 6-phosphate <=> D-Glucono-1,5-lactone 6-phosphate. Reaction R02736 (zwf), as in step 1 of module M00008. Alternatively: beta-D-Glucose 6-phosphate + NAD+ <=> D-Glucono-1,5-lactone 6-phosphate + NADH + H+ (R10907, EC 1.1.1.363). Catalysed by glucose-6-phosphate 1-dehydrogenase: zwf.
(2) D-Glucono-1,5-lactone 6-phosphate <=> 6-Phospho-D-gluconate. Reaction R02035 (Rmet_5800), as in step 2 of module M00008.
(3) 6-Phospho-D-gluconate <=> D-Ribulose 5-phosphate. Reaction R01528 or R10221. No gene is listed for this step.
(4) D-Ribulose 5-phosphate <=> D-Xylulose 5-phosphate. Reaction R01529 (cbbE1, cbbE2), as in step 13 of module M00165.
(5) From the product of step 3: D-Ribulose 5-phosphate <=> D-Ribose 5-phosphate. Reaction R01056 (cbbI1, cbbI2), as in step 12 of module M00165.
(6) D-Ribose 5-phosphate + D-Xylulose 5-phosphate <=> Sedoheptulose 7-phosphate + D-Glyceraldehyde 3-phosphate. Reaction R01641 (cbbT1, cbbT2), as in step 11 of module M00165.
(7) Sedoheptulose 7-phosphate + D-Glyceraldehyde 3-phosphate <=> D-Erythrose 4-phosphate + D-Fructose 6-phosphate. Reaction R08575 (talB), as in step 9 of module M00165.
(8) D-Erythrose 4-phosphate + D-Xylulose 5-phosphate <=> D-Fructose 6-phosphate + D-Glyceraldehyde 3-phosphate. Reaction R01067 (cbbT1, cbbT2), as in step 7 of module M00165.
(9) D-Fructose 6-phosphate <=> alpha-D-Glucose 6-phosphate. alpha-D-Glucose 6-phosphate <=> D-Fructose 6-phosphate (R13199, EC 5.3.1.9). Catalysed by glucose-6-phosphate isomerase: pgi (Rmet_1879).
(10) alpha-D-Glucose 6-phosphate <=> beta-D-Glucose 6-phosphate (R02739, EC 5.3.1.9). Catalysed by glucose-6-phosphate isomerase: pgi.

[Reductive citrate cycle (Arnon-Buchanan cycle) (module M00173, partly present)]
(1) Acetyl-CoA <=> Pyruvate. Reaction R01196 or R10866. No gene is listed for this step.
(2) Pyruvate <=> Phosphoenolpyruvate. ATP + Pyruvate + H2O <=> AMP + Phosphoenolpyruvate + Orthophosphate (R00199, EC 2.7.9.2). Catalysed by pyruvate, water dikinase: pps (Rmet_1453).
(3) Phosphoenolpyruvate <=> Oxaloacetate. Orthophosphate + Oxaloacetate <=> H2O + Phosphoenolpyruvate + CO2 (R00345, EC 4.1.1.31). Catalysed by phosphoenolpyruvate carboxylase: ppc (Rmet_2750).
Alternative to steps 2-3: Pyruvate <=> Oxaloacetate. ATP + Pyruvate + HCO3- <=> ADP + Orthophosphate + Oxaloacetate (R00344, EC 6.4.1.1). Catalysed by pyruvate carboxylase: pyc (Rmet_1638).
(4) Oxaloacetate <=> (S)-Malate. Reaction R00342 (mdh), as in step 10 of module M00009.
(5) (S)-Malate <=> Fumarate. Reaction R01082 (fumA, fumB), as in step 9 of module M00009.
(6) Fumarate <=> Succinate. Reaction R02164 (sdhA, sdhB, sdhC, sdhD), as in step 8 of module M00009.
(7) Succinate <=> Succinyl-CoA. Reaction R00405 (sucD, sucD1, sucC, sucC1), as in step 7 of module M00009.
(8) Succinyl-CoA <=> 2-Oxoglutarate. Reaction R01197. No gene is listed for this step.
(9) 2-Oxoglutarate <=> Isocitrate. Reaction R00267 (icd, icdA), as in step 3 of module M00009.
(10) Isocitrate <=> cis-Aconitate. Reaction R01900 (acnB, acnA2, acnA3), as in step 2 of module M00009.
(11) cis-Aconitate <=> Citrate. Reaction R01325 (acnB, acnA2, acnA3), as in step 2 of module M00009.
(12) Citrate <=> (3S)-Citryl-CoA. Reaction R01322. No gene is listed for this step.
(13) (3S)-Citryl-CoA <=> Oxaloacetate + Acetyl-CoA. Reaction R00354. No gene is listed for this step.

[Photorespiration (module M00532, partly present)]
(1) D-Ribulose 1,5-bisphosphate <=> 2-Phosphoglycolate + 3-Phospho-D-glycerate. D-Ribulose 1,5-bisphosphate + Oxygen <=> 3-Phospho-D-glycerate + 2-Phosphoglycolate (R03140, EC 4.1.1.39). Catalysed by ribulose-bisphosphate carboxylase large chain: cbbL; ribulose-bisphosphate carboxylase small chain: cbbS.
(2) 2-Phosphoglycolate <=> Glycolate. 2-Phosphoglycolate + H2O <=> Glycolate + Orthophosphate (R01334, EC 3.1.3.18). Catalysed by phosphoglycolate phosphatase: cbbZ1 (Rmet_1514), gph (Rmet_2438), cbbZ2 (Rmet_3177).
(3) Glycolate + Oxygen <=> Glyoxylate + Hydrogen peroxide (R00475, EC 1.1.3.15). Catalysed by glycolate dehydrogenase FAD-linked subunit: glcD (Rmet_2926); glycolate dehydrogenase FAD-binding subunit: glcE (Rmet_2928); glycolate dehydrogenase iron-sulfur subunit: glcF (Rmet_2929).
(4) Hydrogen peroxide => Oxygen. 2 Hydrogen peroxide <=> Oxygen + 2 H2O (R00009, EC 1.11.1.6). Catalysed by catalase: katA (Rmet_5599).
(5) From the product of step 3: Glyoxylate + L-Glutamate <=> 2-Oxoglutarate + Glycine. Glycine + 2-Oxoglutarate <=> Glyoxylate + L-Glutamate (R00372, EC 2.6.1.44, 2.6.1.-). Catalysed by alanine-glyoxylate transaminase / serine-glyoxylate transaminase / serine-pyruvate transaminase: sgaA (Rmet_5630); 2-aminoadipate transaminase: Rmet_2513, Rmet_5576.
Alternative to step 5: Glyoxylate <=> Glycine. L-Alanine + Glyoxylate <=> Pyruvate + Glycine (R00369, EC 2.6.1.44, 2.6.1.-). Catalysed by alanine-glyoxylate transaminase / serine-glyoxylate transaminase / serine-pyruvate transaminase: sgaA; 2-aminoadipate transaminase: Rmet_2513, Rmet_5576.
(6) Glycine <=> L-Serine. 5,10-Methylenetetrahydrofolate + Glycine + H2O <=> Tetrahydrofolate + L-Serine (R00945, EC 2.1.2.1). Catalysed by glycine hydroxymethyltransferase: glyA (Rmet_2680).
(7) L-Serine + Glyoxylate <=> Hydroxypyruvate + Glycine (R00588, EC 2.6.1.45). Catalysed by alanine-glyoxylate transaminase / serine-glyoxylate transaminase / serine-pyruvate transaminase: sgaA.
(8) Hydroxypyruvate <=> D-Glycerate. D-Glycerate + NAD+ <=> Hydroxypyruvate + NADH + H+ (R01388, EC 1.1.1.81). Catalysed by glyoxylate/hydroxypyruvate/2-ketogluconate reductase: tiaE (Rmet_2446); glyoxylate/hydroxypyruvate reductase: ycdW (Rmet_0118). Alternatively: D-Glycerate + NADP+ <=> Hydroxypyruvate + NADPH + H+ (R01392, EC 1.1.1.79, 1.1.1.81). Catalysed by glyoxylate/hydroxypyruvate/2-ketogluconate reductase: tiaE; glyoxylate/hydroxypyruvate reductase: ycdW.
(9) D-Glycerate <=> 3-Phospho-D-glycerate. Reaction R01514. No gene is listed for this step.
(10) From the product of step 7: Glycine <=> Ammonia. Reaction R01221 (gcvP, lpdA, odhL, Rmet_2398, lpdA2, gcvT, gcvH), as in step 4 of module M00621.

[KDO2-lipid A biosynthesis, Raetz pathway, LpxL-LpxM type (module M00060, partly present)]
(1) UDP-N-acetyl-alpha-D-glucosamine <=> UDP-3-O-(3-hydroxytetradecanoyl)-N-acetylglucosamine. (3R)-3-Hydroxytetradecanoyl-[acyl-carrier protein] + UDP-N-acetyl-alpha-D-glucosamine <=> Acyl-carrier protein + UDP-3-O-(3-hydroxytetradecanoyl)-N-acetylglucosamine (R04567, EC 2.3.1.129). Catalysed by UDP-N-acetylglucosamine acyltransferase: lpxA (Rmet_1447).
(2) UDP-3-O-(3-hydroxytetradecanoyl)-N-acetylglucosamine <=> UDP-3-O-(3-hydroxytetradecanoyl)-D-glucosamine. UDP-3-O-(3-hydroxytetradecanoyl)-N-acetylglucosamine + H2O <=> UDP-3-O-(3-hydroxytetradecanoyl)-D-glucosamine + Acetate (R04587, EC 3.5.1.108). Catalysed by UDP-3-O-[3-hydroxymyristoyl] N-acetylglucosamine deacetylase: lpxC (Rmet_3121).
(3) UDP-3-O-(3-hydroxytetradecanoyl)-D-glucosamine <=> UDP-2,3-bis(3-hydroxytetradecanoyl)glucosamine. UDP-3-O-(3-hydroxytetradecanoyl)-D-glucosamine + (3R)-3-Hydroxytetradecanoyl-[acyl-carrier protein] <=> UDP-2,3-bis(3-hydroxytetradecanoyl)glucosamine + Acyl-carrier protein (R04550, EC 2.3.1.191). Catalysed by UDP-3-O-[3-hydroxymyristoyl] glucosamine N-acyltransferase: lpxD (Rmet_1445).
(4) UDP-2,3-bis(3-hydroxytetradecanoyl)glucosamine <=> Lipid X. UDP-2,3-bis(3-hydroxytetradecanoyl)glucosamine + H2O <=> UMP + Lipid X (R04549, EC 3.6.1.54). Catalysed by UDP-2,3-diacylglucosamine hydrolase: lpxH (Rmet_1081).
(5) UDP-2,3-bis(3-hydroxytetradecanoyl)glucosamine + Lipid X <=> Lipid A disaccharide. UDP-2,3-bis(3-hydroxytetradecanoyl)glucosamine + Lipid X <=> UDP + Lipid A disaccharide (R04606, EC 2.4.1.182). Catalysed by lipid-A-disaccharide synthase: lpxB (Rmet_1448).
(6) Lipid A disaccharide <=> 2,3,2'3'-Tetrakis(3-hydroxytetradecanoyl)-D-glucosaminyl-1,6-beta-D-glucosamine 1,4'-bisphosphate. ATP + Lipid A disaccharide <=> ADP + 2,3,2'3'-Tetrakis(3-hydroxytetradecanoyl)-D-glucosaminyl-1,6-beta-D-glucosamine 1,4'-bisphosphate (R04657, EC 2.7.1.130). Catalysed by tetraacyldisaccharide 4'-kinase: lpxK (Rmet_0535).
(7) 2,3,2'3'-Tetrakis(3-hydroxytetradecanoyl)-D-glucosaminyl-1,6-beta-D-glucosamine 1,4'-bisphosphate <=> 3-Deoxy-D-manno-octulosonyl-lipid IV(A). 2,3,2'3'-Tetrakis(3-hydroxytetradecanoyl)-D-glucosaminyl-1,6-beta-D-glucosamine 1,4'-bisphosphate + CMP-3-deoxy-D-manno-octulosonate <=> 3-Deoxy-D-manno-octulosonyl-lipid IV(A) + CMP (R04658, EC 2.4.99.12). Catalysed by 3-deoxy-D-manno-octulosonic-acid transferase: kdtA (Rmet_2714).
(8) 3-Deoxy-D-manno-octulosonyl-lipid IV(A) <=> KDO2-lipid IVA. 3-Deoxy-D-manno-octulosonyl-lipid IV(A) + CMP-3-deoxy-D-manno-octulosonate <=> KDO2-lipid IVA + CMP (R05074, EC 2.4.99.13). Catalysed by 3-deoxy-D-manno-octulosonic-acid transferase: kdtA.
(9) KDO2-lipid IVA <=> Lauroyl-KDO2-lipid IV(A). Dodecanoyl-[acyl-carrier protein] + KDO2-lipid IVA <=> Lauroyl-KDO2-lipid IV(A) + Acyl-carrier protein (R05146, EC 2.3.1.241). Catalysed by Kdo2-lipid IVA lauroyltransferase/acyltransferase: lpxL (Rmet_0154), Rmet_0155, Rmet_5430.
(10) Lauroyl-KDO2-lipid IV(A) <=> KDO2-lipid A. Reaction R05075. No gene is listed for this step.

[Methionine biosynthesis, aspartate => homoserine => methionine (module M00017, partly present)]
(1) L-Aspartate <=> 4-Phospho-L-aspartate. Reaction R00480 (lysC), as in step 1 of module M00016.
(2) 4-Phospho-L-aspartate <=> L-Aspartate 4-semialdehyde. Reaction R02291 (asd), as in step 2 of module M00016.
(3) L-Aspartate 4-semialdehyde <=> L-Homoserine. Reaction R01773 (thrA), as in step 3 of module M00018. Alternatively: Reaction R01775 (thrA), as in step 3 of module M00018.
(4) L-Homoserine <=> O-Succinyl-L-homoserine. Succinyl-CoA + L-Homoserine <=> CoA + O-Succinyl-L-homoserine (R01777, EC 2.3.1.46). Catalysed by homoserine O-acetyltransferase/O-succinyltransferase: metX (Rmet_0143), Rmet_4720.
(5) O-Succinyl-L-homoserine <=> L-Cystathionine. Reaction R03260. No gene is listed for this step.
(6) From the product of step 3: L-Homoserine <=> O-Phospho-L-homoserine. Reaction R01771 (thrB), as in step 4 of module M00018.
(7) O-Phospho-L-homoserine <=> L-Cystathionine. Reaction R13363. No gene is listed for this step.
(8) L-Cystathionine <=> L-Homocysteine. L-Cystathionine + H2O <=> L-Homocysteine + Ammonia + Pyruvate (R01286, EC 4.4.1.13). Catalysed by cysteine-S-conjugate beta-lyase: metC (Rmet_1364).
(9) L-Homocysteine <=> L-Methionine. 5-Methyltetrahydrofolate + L-Homocysteine <=> Tetrahydrofolate + L-Methionine (R00946, EC 2.1.1.13). Catalysed by 5-methyltetrahydrofolate--homocysteine methyltransferase: bhmT (Rmet_0087), metH (Rmet_0088). Alternatively: 5-Methyltetrahydropteroyltri-L-glutamate + L-Homocysteine <=> Tetrahydropteroyltri-L-glutamate + L-Methionine (R04405, EC 2.1.1.14). Catalysed by 5-methyltetrahydropteroyltriglutamate--homocysteine methyltransferase: metE (Rmet_4564), metE (Rmet_5073).

[Pimeloyl-ACP biosynthesis, BioC-BioH pathway, malonyl-ACP => pimeloyl-ACP (module M00572, partly present)]
(1) Malonyl-[acyl-carrier protein] <=> Malonyl-[acp] methyl ester. S-Adenosyl-L-methionine + Malonyl-[acyl-carrier protein] <=> S-Adenosyl-L-homocysteine + Malonyl-[acp] methyl ester (R09543, EC 2.1.1.197). Catalysed by malonyl-CoA O-methyltransferase: Rmet_0259.
(2) Malonyl-[acp] methyl ester <=> 3-Ketoglutaryl-[acp] methyl ester. Malonyl-[acp] methyl ester + Malonyl-[acyl-carrier protein] <=> 3-Ketoglutaryl-[acp] methyl ester + CO2 + Acyl-carrier protein (R10115, EC 2.3.1.179, 2.3.1.41). Catalysed by 3-oxoacyl-[acyl-carrier-protein] synthase I: Rmet_4389; 3-oxoacyl-[acyl-carrier-protein] synthase II: fabF, fabB.
(3) 3-Ketoglutaryl-[acp] methyl ester <=> 3-Hydroxyglutaryl-[acp] methyl ester. 3-Ketoglutaryl-[acp] methyl ester + NADPH + H+ <=> 3-Hydroxyglutaryl-[acp] methyl ester + NADP+ (R10116, EC 1.1.1.100). Catalysed by 3-oxoacyl-[acyl-carrier protein] reductase: tsaC, Rmet_0791, fabG, Rmet_2533, Rmet_3874, Rmet_4544, Rmet_5524, Rmet_5825.
(4) 3-Hydroxyglutaryl-[acp] methyl ester <=> Enoylglutaryl-[acp] methyl ester. 3-Hydroxyglutaryl-[acp] methyl ester <=> Enoylglutaryl-[acp] methyl ester + H2O (R10117, EC 4.2.1.59). Catalysed by 3-hydroxyacyl-[acyl-carrier-protein] dehydratase: fabZ, fabA.
(5) Enoylglutaryl-[acp] methyl ester <=> Glutaryl-[acp] methyl ester. Enoylglutaryl-[acp] methyl ester + NADPH + H+ <=> Glutaryl-[acp] methyl ester + NADP+ (R10118, EC 1.3.1.10). Catalysed by enoyl-[acyl-carrier protein] reductase I: fabI.
(6) Glutaryl-[acp] methyl ester <=> 3-Ketopimeloyl-[acp] methyl ester. Glutaryl-[acp] methyl ester + Malonyl-[acyl-carrier protein] <=> 3-Ketopimeloyl-[acp] methyl ester + CO2 + Acyl-carrier protein (R10119, EC 2.3.1.179, 2.3.1.41). Catalysed by 3-oxoacyl-[acyl-carrier-protein] synthase I: Rmet_4389; 3-oxoacyl-[acyl-carrier-protein] synthase II: fabF, fabB.
(7) 3-Ketopimeloyl-[acp] methyl ester <=> 3-Hydroxypimeloyl-[acp] methyl ester. 3-Ketopimeloyl-[acp] methyl ester + NADPH + H+ <=> 3-Hydroxypimeloyl-[acp] methyl ester + NADP+ (R10120, EC 1.1.1.100). Catalysed by 3-oxoacyl-[acyl-carrier protein] reductase: tsaC, Rmet_0791, fabG, Rmet_2533, Rmet_3874, Rmet_4544, Rmet_5524, Rmet_5825.
(8) 3-Hydroxypimeloyl-[acp] methyl ester <=> Enoylpimeloyl-[acp] methyl ester. 3-Hydroxypimeloyl-[acp] methyl ester <=> Enoylpimeloyl-[acp] methyl ester + H2O (R10121, EC 4.2.1.59). Catalysed by 3-hydroxyacyl-[acyl-carrier-protein] dehydratase: fabZ, fabA.
(9) Enoylpimeloyl-[acp] methyl ester <=> Pimeloyl-[acyl-carrier protein] methyl ester. Enoylpimeloyl-[acp] methyl ester + NADPH + H+ <=> Pimeloyl-[acyl-carrier protein] methyl ester + NADP+ (R10122, EC 1.3.1.10). Catalysed by enoyl-[acyl-carrier protein] reductase I: fabI.
(10) Pimeloyl-[acyl-carrier protein] methyl ester <=> Pimeloyl-[acyl-carrier protein]. Reaction R09725. No gene is listed for this step.

[Ubiquinone biosynthesis, prokaryotes, chorismate (+ polyprenyl-PP) => ubiquinol (module M00117, partly present)]
(1) Chorismate <=> 4-Hydroxybenzoate. Reaction R01302 (ubiC), as in step 1 of module M00989.
(2) 4-Hydroxybenzoate + all-trans-Polyprenyl diphosphate <=> 4-Hydroxy-3-polyprenylbenzoate. Reaction R05000 (ubiA), as in step 2 of module M00989.
(3) 4-Hydroxy-3-polyprenylbenzoate <=> 2-Polyprenylphenol. Reaction R04985 (ubiD, ubiX), as in step 3 of module M00989.
(4) 2-Polyprenylphenol <=> 2-Polyprenyl-6-hydroxyphenol. Reaction R08768. No gene is listed for this step.
(5) 2-Polyprenyl-6-hydroxyphenol <=> 2-Polyprenyl-6-methoxyphenol. Reaction R08769 (ubiG), as in step 5 of module M00989.
(6) 2-Polyprenyl-6-methoxyphenol <=> 2-Methoxy-6-all-trans-polyprenyl-1,4-benzoquinol. 2-Polyprenyl-6-methoxyphenol + Oxygen <=> 2-Methoxy-6-all-trans-polyprenyl-1,4-benzoquinol + H2O (R12658, EC 1.14.13.-). Catalysed by 2-octaprenyl-6-methoxyphenol hydroxylase: ubiH (Rmet_0430).
(7) 2-Methoxy-6-all-trans-polyprenyl-1,4-benzoquinol <=> 5-Methoxy-2-methyl-3-(all-trans-polyprenyl)benzene-1,4-diol. Reaction R09737 (ubiE), as in step 7 of module M00989.
(8) 5-Methoxy-2-methyl-3-(all-trans-polyprenyl)benzene-1,4-diol <=> 3-Demethylubiquinol. 5-Methoxy-2-methyl-3-(all-trans-polyprenyl)benzene-1,4-diol + Reduced acceptor + Oxygen <=> 3-Demethylubiquinol + Acceptor + H2O (R12067, EC 1.14.99.60). Catalysed by 3-demethoxyubiquinol 3-hydroxylase: Rmet_3138.
(9) 3-Demethylubiquinol <=> Ubiquinol. Reaction R12657 (ubiG), as in step 9 of module M00989.

[C5 isoprenoid biosynthesis, non-mevalonate pathway (module M00096, partly present)]
(1) D-Glyceraldehyde 3-phosphate + Pyruvate <=> 1-Deoxy-D-xylulose 5-phosphate. Pyruvate + D-Glyceraldehyde 3-phosphate <=> 1-Deoxy-D-xylulose 5-phosphate + CO2 (R05636, EC 2.2.1.7). Catalysed by 1-deoxy-D-xylulose-5-phosphate synthase: dxs (Rmet_2615).
(2) 1-Deoxy-D-xylulose 5-phosphate <=> 2-C-Methyl-D-erythritol 4-phosphate. 2-C-Methyl-D-erythritol 4-phosphate + NADP+ <=> 1-Deoxy-D-xylulose 5-phosphate + NADPH + H+ (R05688, EC 1.1.1.267). Catalysed by 1-deoxy-D-xylulose-5-phosphate reductoisomerase: dxr (Rmet_1441).
(3) 2-C-Methyl-D-erythritol 4-phosphate <=> 4-(Cytidine 5'-diphospho)-2-C-methyl-D-erythritol. 2-C-Methyl-D-erythritol 4-phosphate + CTP <=> 4-(Cytidine 5'-diphospho)-2-C-methyl-D-erythritol + Diphosphate (R05633, EC 2.7.7.60). Catalysed by 2-C-methyl-D-erythritol 4-phosphate cytidylyltransferase: ispD (Rmet_1954).
(4) 4-(Cytidine 5'-diphospho)-2-C-methyl-D-erythritol <=> 2-Phospho-4-(cytidine 5'-diphospho)-2-C-methyl-D-erythritol. 4-(Cytidine 5'-diphospho)-2-C-methyl-D-erythritol + ATP <=> 2-Phospho-4-(cytidine 5'-diphospho)-2-C-methyl-D-erythritol + ADP (R05634, EC 2.7.1.148). Catalysed by 4-diphosphocytidyl-2-C-methyl-D-erythritol kinase: ispE (Rmet_0290).
(5) 2-Phospho-4-(cytidine 5'-diphospho)-2-C-methyl-D-erythritol <=> 2-C-Methyl-D-erythritol 2,4-cyclodiphosphate. 2-Phospho-4-(cytidine 5'-diphospho)-2-C-methyl-D-erythritol <=> 2-C-Methyl-D-erythritol 2,4-cyclodiphosphate + CMP (R05637, EC 4.6.1.12). Catalysed by 2-C-methyl-D-erythritol 2,4-cyclodiphosphate synthase: ispF (Rmet_1953).
(6) 2-C-Methyl-D-erythritol 2,4-cyclodiphosphate <=> 1-Hydroxy-2-methyl-2-butenyl 4-diphosphate. 2-C-Methyl-D-erythritol 2,4-cyclodiphosphate + 2 Reduced ferredoxin <=> 1-Hydroxy-2-methyl-2-butenyl 4-diphosphate + H2O + 2 Oxidized ferredoxin (R08689, EC 1.17.7.1). Catalysed by (E)-4-hydroxy-3-methylbut-2-enyl-diphosphate synthase: ispG (Rmet_2106). Alternatively: 1-Hydroxy-2-methyl-2-butenyl 4-diphosphate + H2O + Oxidized flavodoxin <=> 2-C-Methyl-D-erythritol 2,4-cyclodiphosphate + Reduced flavodoxin (R10859, EC 1.17.7.3). Catalysed by (E)-4-hydroxy-3-methylbut-2-enyl-diphosphate synthase: ispG.
